One subsystem of Path2Models BMID000000142008, a genome-scale metabolic model of Porphyromonas asaccharolytica (strain ATCC 25260 / DSM 20707 / VPI 4198): 6 reactions and 6 genes.
The model assigns no subsystems; reactions are grouped by the KEGG pathway of their KEGG reaction, so a group may be only a fragment of its pathway. Arrows are two-way because the pipeline did not curate directions.

1. Butanoyl-CoA:oxygen 2-oxidoreductase, EC 1.3.3.6, 1.3.8.1, 1.3.8.7, 1.3.99.-, 1.3.99.2, 1.3.99.3
   H(+) + crotonoyl-CoA(4-) + FADH2 <=> H(+) + butanoyl-CoA + FAD  (intracellular)
   Genes: PORAS_RS02835

2. Hexanoyl-CoA:(acceptor) 2,3-oxidoreductase, EC 1.3.3.6, 1.3.8.1, 1.3.8.7, 1.3.8.8, 1.3.99.-, 1.3.99.13, 1.3.99.2, 1.3.99.3
   H(+) + FADH2 + trans-hex-2-enoyl-CoA <=> H(+) + hexanoyl-CoA + FAD  (intracellular)
   Genes: PORAS_RS02835

3. primary_alcohol:NAD+ oxidoreductase, EC 1.1.1.1, 1.1.1.71
   H(+) + NADH(2-) + aldehyde <=> NAD(+) + a primary alcohol  (intracellular)
   Genes: PORAS_RS02170

4. (S)-3-Hydroxybutanoyl-CoA:NAD+ oxidoreductase, EC 1.1.1.157, 1.1.1.211, 1.1.1.35
   H(+) + NADH(2-) + acetoacetyl-CoA(4-) <=> (S)-3-hydroxybutanoyl-CoA(4-) + NAD(+)  (intracellular)
   Genes: PORAS_RS02855

5. (S)-3-Hydroxybutanoyl-CoA hydro-lyase, EC 4.2.1.-, 4.2.1.116, 4.2.1.17, 4.2.1.55
   H2O + crotonoyl-CoA(4-) <=> (S)-3-hydroxybutanoyl-CoA(4-)  (intracellular)
   Genes: PORAS_RS02850

6. Palmitate:CoA ligase (AMP-forming), EC 6.2.1.12, 6.2.1.3
   diphosphate(3-) + AMP + palmitoyl-CoA <=> palmitate + CoA + ATP  (intracellular)
   Genes: PORAS_RS01610 or PORAS_RS08545

Subsystem: Fatty acid degradation